One subsystem of Path2Models BMID000000141487, a genome-scale metabolic model of Beutenbergia cavernae (strain ATCC BAA-8 / DSM 12333 / NBRC 16432): 26 reactions and 48 genes.
The model assigns no subsystems; reactions are grouped by the KEGG pathway of their KEGG reaction, so a group may be only a fragment of its pathway. Arrows are two-way because the pipeline did not curate directions.

1. 5-phosphoribosylamine:diphosphate phospho-alpha-D-ribosyltransferase (glutamate-amidating), EC 2.4.2.14
   H2O + L-glutamine zwitterion + 5-phosphoribosyl diphosphate <-> diphosphate(3-) + 5-phosphonato-D-ribosylaminium(1-) + L-glutamate  (intracellular)
   Genes: Bcav_3516 or MetaCyc_GI1Z_3568_MONOMER

2. hydrogen-carbonate:L-glutamine amido-ligase (ADP-forming, carbamate-phosphorylating), EC 6.3.5.5
   H2O + 2 ATP + L-glutamine zwitterion + bicarbonate <-> 2 H(+) + carbamoyl phosphate(2-) + 2 ADP + L-glutamate + phosphate  (intracellular)
   Genes: Bcav_2037 or Bcav_2038 or MetaCyc_GI1Z_2068_MONOMER or MetaCyc_GI1Z_3904_MONOMER or MetaCyc_GI1Z_2067_MONOMER

3. carbamoyl-phosphate:L-aspartate carbamoyltransferase, EC 2.1.3.2
   H(+) + N-carbamoyl-L-aspartate(2-) + phosphate <-> carbamoyl phosphate(2-) + L-aspartate(1-)  (intracellular)
   Genes: Bcav_2034 or MetaCyc_GI1Z_2064_MONOMER

4. IMP:L-aspartate ligase (GDP-forming), EC 6.3.4.4
   H(+) + IMP(2-) + L-aspartate(1-) + GTP <-> 2 H(+) + GDP(2-) + N(6)-(1,2-dicarboxylatoethyl)-AMP(4-) + phosphate  (intracellular)
   Genes: Bcav_3635 or MetaCyc_GI1Z_3687_MONOMER

5. N6-(1,2-dicarboxyethyl)AMP AMP-lyase (fumarate-forming), EC 4.3.2.2
   AMP + fumarate(2-) <-> N(6)-(1,2-dicarboxylatoethyl)-AMP(4-)  (intracellular)
   Genes: Bcav_3976 or MetaCyc_GI1Z_4029_MONOMER

6. L-Aspartic acid:oxygen oxidoreductase (deaminating), EC 1.4.3.15, 1.4.3.16, 1.4.3.2
   H2O + dioxygen + L-aspartate(1-) <-> NH4(+) + hydrogen peroxide + oxaloacetate  (intracellular)
   Genes: Bcav_2775

7. L-Aspartate ammonia-lyase, EC 3.5.1.38, 4.3.1.1
   NH4(+) + fumarate(2-) <-> L-aspartate(1-)  (intracellular)
   Genes: Bcav_3530 or MetaCyc_GI1Z_3582_MONOMER

8. L-Citrulline:L-aspartate ligase (AMP-forming), EC 6.3.4.5
   H(+) + diphosphate(3-) + AMP + (N(omega)-L-arginino)succinate(1-) <-> L-citrulline zwitterion + ATP + L-aspartate(1-)  (intracellular)
   Genes: Bcav_2367 or MetaCyc_GI1Z_2404_MONOMER

9. L-aspartate:L-glutamine amido-ligase (AMP-forming), EC 6.3.5.4
   H2O + ATP + L-glutamine zwitterion + L-aspartate(1-) <-> H(+) + diphosphate(3-) + AMP + L-asparagine zwitterion + L-glutamate  (intracellular)
   Genes: Bcav_2216 or Bcav_2217

10. L-Asparagine amidohydrolase, EC 3.5.1.1, 3.5.1.38, 3.5.5.4
   NH4(+) + L-aspartate(1-) <-> L-asparagine zwitterion + H2O  (intracellular)
   Genes: MetaCyc_GI1Z_3458_MONOMER

11. L-Glutamate:NADP+ oxidoreductase (transaminating), EC 1.4.1.13
   H(+) + 2-oxoglutarate + L-glutamine zwitterion + NADPH <-> NADP(+) + 2 L-glutamate  (intracellular)
   Genes: Bcav_2216 or Bcav_2217 or Bcav_0346 or Bcav_1575 or MetaCyc_GI1Z_2248_MONOMER

12. L-glutamate:NAD+ oxidoreductase (transaminating), EC 1.4.1.14
   H(+) + NADH(2-) + 2-oxoglutarate + L-glutamine zwitterion <-> NAD(+) + 2 L-glutamate  (intracellular)
   Genes: Bcav_2216 or Bcav_2217 or Bcav_0346 or Bcav_1575 or MetaCyc_GI1Z_2248_MONOMER

13. L-glutamate:NAD+ oxidoreductase (deaminating), EC 1.4.1.2, 1.4.1.3, 1.4.1.4
   H2O + NAD(+) + L-glutamate <-> H(+) + NADH(2-) + NH4(+) + 2-oxoglutarate  (intracellular)
   Genes: Bcav_1575 or Bcav_0346 or Bcav_2216 or Bcav_2217 or MetaCyc_GI1Z_1597_MONOMER

14. L-Glutamate:NADP+ oxidoreductase (deaminating), EC 1.4.1.13, 1.4.1.2, 1.4.1.3, 1.4.1.4
   H2O + NADP(+) + L-glutamate <-> H(+) + NH4(+) + 2-oxoglutarate + NADPH  (intracellular)
   Genes: Bcav_0346 or Bcav_1575 or Bcav_2216 or Bcav_2217 or MetaCyc_GI1Z_2248_MONOMER or MetaCyc_GI1Z_349_MONOMER

15. 2-oxoglutaramate amidohydrolase, EC 3.5.1.-, 3.5.1.111, 3.5.1.3, 3.5.1.36
   H2O + 2-oxoglutaramate <-> NH4(+) + 2-oxoglutarate  (intracellular)
   Genes: MetaCyc_GI1Z_1096_MONOMER

16. 4-aminobutanoate:2-oxoglutarate aminotransferase, EC 2.6.1.19
   4-oxobutanoate + L-glutamate <-> 4-aminobutanoate + 2-oxoglutarate  (intracellular)
   Genes: MetaCyc_GI1Z_2407_MONOMER

17. L-Aspartate:2-oxoglutarate aminotransferase, EC 2.6.1.1
   oxaloacetate + L-glutamate <-> 2-oxoglutarate + L-aspartate(1-)  (intracellular)
   Genes: MetaCyc_GI1Z_3209_MONOMER

18. L-Glutamate:ammonia ligase (ADP-forming), EC 6.3.1.2
   H(+) + L-glutamine zwitterion + ADP + phosphate <-> NH4(+) + ATP + L-glutamate  (intracellular)
   Genes: Bcav_1849 or Bcav_1855 or MetaCyc_GI1Z_1875_MONOMER or MetaCyc_GI1Z_1881_MONOMER

19. (S)-1-pyrroline-5-carboxylate:NAD+ oxidoreductase, EC 1.5.1.-, 1.5.1.12
   2 H2O + (S)-1-pyrroline-5-carboxylate + NAD(+) <-> H(+) + NADH(2-) + L-glutamate  (intracellular)
   Genes: Bcav_2850

20. (S)-1-pyrroline-5-carboxylate:NADP+ oxidoreductase, EC 1.5.1.12
   2 H2O + (S)-1-pyrroline-5-carboxylate + NADP(+) <-> H(+) + NADPH + L-glutamate  (intracellular)
   Genes: Bcav_2850

21. L-glutamine:D-fructose-6-phosphate isomerase (deaminating), EC 2.6.1.16
   L-glutamine zwitterion + beta-D-fructofuranose 6-phosphate(2-) <-> 2-ammonio-2-deoxy-D-glucopyranose 6-phosphate(1-) + L-glutamate  (intracellular)
   Genes: Bcav_3096 or Bcav_0591 or Bcav_2749 or Bcav_3353 or MetaCyc_GI1Z_3140_MONOMER

22. L-Glutamine amidohydrolase, EC 1.4.1.13, 1.4.7.1, 3.5.1.2, 3.5.1.38, 4.3.3.6, 6.3.5.4, 6.3.5.5
   H2O + L-glutamine zwitterion <-> NH4(+) + L-glutamate  (intracellular)
   Genes: Bcav_1849 or Bcav_1855 or MetaCyc_GI1Z_2016_MONOMER or MetaCyc_GI1Z_2068_MONOMER or MetaCyc_GI1Z_2248_MONOMER or MetaCyc_GI1Z_3904_MONOMER or MetaCyc_GI1Z_2067_MONOMER or MetaCyc_GI1Z_2249_MONOMER

23. Carbon-dioxide:ammonia ligase (ADP-forming,carbamate-phosphorylating), EC 6.3.4.16
   3 H(+) + carbamoyl phosphate(2-) + 2 ADP + phosphate <-> CO(2) + NH4(+) + H2O + 2 ATP  (intracellular)
   Genes: Bcav_0583 or MetaCyc_GI1Z_2068_MONOMER

24. Succinate-semialdehyde:NAD+ oxidoreductase, EC 1.2.1.16, 1.2.1.24
   2 H(+) + NADH(2-) + succinate(2-) <-> 4-oxobutanoate + H2O + NAD(+)  (intracellular)
   Genes: Bcav_0735 or Bcav_1896 or MetaCyc_GI1Z_745_MONOMER

25. Succinate-semialdehyde:NADP+ oxidoreductase, EC 1.2.1.16, 1.2.1.79
   2 H(+) + succinate(2-) + NADPH <-> 4-oxobutanoate + H2O + NADP(+)  (intracellular)
   Genes: Bcav_0735 or Bcav_1896 or MetaCyc_GI1Z_1922_MONOMER or MetaCyc_GI1Z_745_MONOMER

26. 2-(Nomega-L-arginino)succinate arginine-lyase (fumarate-forming), EC 4.3.2.1
   L-argininium(1+) + fumarate(2-) <-> (N(omega)-L-arginino)succinate(1-)  (intracellular)
   Genes: Bcav_2366 or MetaCyc_GI1Z_2403_MONOMER

Genes: Bcav_3516, MetaCyc_GI1Z_3568_MONOMER, Bcav_3976, MetaCyc_GI1Z_4029_MONOMER, Bcav_3635, MetaCyc_GI1Z_3687_MONOMER, Bcav_2037, Bcav_2038, MetaCyc_GI1Z_2068_MONOMER, MetaCyc_GI1Z_3904_MONOMER, MetaCyc_GI1Z_2067_MONOMER, Bcav_2034, MetaCyc_GI1Z_2064_MONOMER, Bcav_2775, Bcav_2367, MetaCyc_GI1Z_2404_MONOMER, Bcav_3530, MetaCyc_GI1Z_3582_MONOMER, Bcav_2366, MetaCyc_GI1Z_2403_MONOMER, Bcav_0735, Bcav_1896, MetaCyc_GI1Z_745_MONOMER, MetaCyc_GI1Z_1922_MONOMER, Bcav_2216, Bcav_2217, Bcav_0346, Bcav_1575, MetaCyc_GI1Z_2248_MONOMER, MetaCyc_GI1Z_1597_MONOMER, MetaCyc_GI1Z_349_MONOMER, Bcav_1849, Bcav_1855, MetaCyc_GI1Z_1875_MONOMER, MetaCyc_GI1Z_1881_MONOMER, Bcav_2850, Bcav_3096, Bcav_0591, Bcav_2749, Bcav_3353, MetaCyc_GI1Z_3140_MONOMER, MetaCyc_GI1Z_2016_MONOMER, MetaCyc_GI1Z_2249_MONOMER, Bcav_0583, MetaCyc_GI1Z_1096_MONOMER, MetaCyc_GI1Z_2407_MONOMER, MetaCyc_GI1Z_3458_MONOMER, MetaCyc_GI1Z_3209_MONOMER

Subsystem: Alanine, aspartate and glutamate metabolism